AGORA2 Escherichia coli EC1847: Drug metabolism
Organism: Escherichia coli EC1847
184 reactions and 5 genes.

1. 1-hydroxy S-ibuprofen beta-glucuronidase
   1-hydroxy S-ibuprofen-glucuronide + H2O -> 1-hydroxy S-ibuprofen + D-glucuronate + H+  (cytosol)
   Genes: 1005542.3.2041_56.peg or 1005542.3.2042_56.peg

2. 1-OH-midazolam-glucuronide beta-glucuronidase
   1-OH-midazolam-glucuronide + H2O -> 1-OH-midazolam + D-glucuronate  (cytosol)
   Genes: 1005542.3.2041_56.peg or 1005542.3.2042_56.peg

3. 2-hydroxy-atorvastatin-acyl-glucuronide beta-glucuronidase
   2-hydroxy-atorvastatin-acyl-glucuronide + H2O -> 2-hydroxy-atorvastatin-acid / ortho-hydroxy-atorvastatin acid + D-glucuronate + H+  (cytosol)
   Genes: 1005542.3.2041_56.peg or 1005542.3.2042_56.peg

4. 2-hydroxy-atorvastatin-lactone-glucuronide beta-glucuronidase
   2-hydroxy-atorvastatin-lactone-glucuronide + H2O -> 2-hydroxy-atorvastatin-lactone / ortho-hydroxy-atorvastatin lactone + D-glucuronate  (cytosol)
   Genes: 1005542.3.2041_56.peg or 1005542.3.2042_56.peg

5. 2-hydroxy-S-ibuprofen beta-glucuronidase
   2-hydroxy S-ibuprofen-glucuronide + H2O -> 2-hydroxy-S-ibuprofen + D-glucuronate + H+  (cytosol)
   Genes: 1005542.3.2041_56.peg or 1005542.3.2042_56.peg

6. 2-Hydroxy Carbamazepine Glucuronide beta-glucuronidase
   2-Hydroxy Carbamazepine Glucuronide + H2O -> 2-Hydroxycarbamazepine + D-glucuronate  (cytosol)
   Genes: 1005542.3.2041_56.peg or 1005542.3.2042_56.peg

7. 2-Hydroxymetronidazole Glucuronide beta-glucuronidase
   2-Hydroxymetronidazole Glucuronide + H2O -> 2-Hydroxymetronidazole + D-glucuronate  (cytosol)
   Genes: 1005542.3.2041_56.peg or 1005542.3.2042_56.peg

8. 3-hydroxy S-ibuprofen beta-glucuronidase
   3-hydroxy S-ibuprofen-glucuronide + H2O -> 3-hydroxy S-ibuprofen + D-glucuronate + H+  (cytosol)
   Genes: 1005542.3.2041_56.peg or 1005542.3.2042_56.peg

9. 3-Hydroxy Carbamazepine Glucuronide beta-glucuronidase
   3-Hydroxy Carbamazepine Glucuronide + H2O -> 3-Hydroxycarbamazepine + D-glucuronate  (cytosol)
   Genes: 1005542.3.2041_56.peg or 1005542.3.2042_56.peg

10. 3-Hydroxydesloratadine Glucuronide beta-glucuronidase
   3-Hydroxydesloratadine Glucuronide + H2O -> 3-Hydroxydesloratadine + D-glucuronate  (cytosol)
   Genes: 1005542.3.2041_56.peg or 1005542.3.2042_56.peg

11. 3-Hydroxy N-Desethylamiodarone Glucuronide (3-Hydroxy_MDEA_Glc) (M15) beta-glucuronidase
   3-Hydroxy N-Desethylamiodarone Glucuronide (3-Hydroxy_MDEA_Glc) (M15) + H2O -> 3-Hydroxy N-Desethylamiodarone (3-Hydroxy_MDEA) (M8) + D-glucuronate  (cytosol)
   Genes: 1005542.3.2041_56.peg or 1005542.3.2042_56.peg

12. 3-Hydroxymorphinan O-Glucuronide beta-glucuronidase
   3-Hydroxymorphinan O-Glucuronide + H2O -> 3-Hydroxymorphinan + D-glucuronate  (cytosol)
   Genes: 1005542.3.2041_56.peg or 1005542.3.2042_56.peg

13. 4-Dehydroxytempol 1-O-Glucuronide beta-glucuronidase
   4-Dehydroxytempol 1-O-Glucuronide + H2O -> 4-Dehydroxytempol + D-glucuronate + H+  (cytosol)
   Genes: 1005542.3.2041_56.peg or 1005542.3.2042_56.peg

14. 4-OH-midazolam-glucuronide beta-glucuronidase
   4-OH-midazolam-glucuronide + H2O -> 4-OH-midazolam + D-glucuronate  (cytosol)
   Genes: 1005542.3.2041_56.peg or 1005542.3.2042_56.peg

15. 4-Hydroxydiclofenac Glucuronide beta-glucuronidase
   4-Hydroxydiclofenac Glucuronide + H2O -> 4-Hydroxydiclofenac + D-glucuronate + H+  (cytosol)
   Genes: 1005542.3.2041_56.peg or 1005542.3.2042_56.peg

16. 4-Hydroxybenzyl Ketoprofen Glucuronide beta-glucuronidase
   4-Hydroxybenzyl Ketoprofen Glucuronide + H2O -> 4-Hydroxybenzyl Ketoprofen + D-glucuronate + H+  (cytosol)
   Genes: 1005542.3.2041_56.peg or 1005542.3.2042_56.peg

17. 4-Hydroxy Levamisole Glucuronide beta-glucuronidase
   4-Hydroxy Levamisole Glucuronide + H2O -> 4-Hydroxy Levamisole (M1) + D-glucuronate  (cytosol)
   Genes: 1005542.3.2041_56.peg or 1005542.3.2042_56.peg

18. 4-Hydroxymethamphetamine Glucuronide beta-glucuronidase
   4-Hydroxymethamphetamine Glucuronide + H2O -> 4-Hydroxymethamphetamine + D-glucuronate + H+  (cytosol)
   Genes: 1005542.3.2041_56.peg or 1005542.3.2042_56.peg

19. 4-Hydroxypropranolol Glucuronide beta-glucuronidase
   4-Hydroxypropranolol Glucuronide + H2O -> 4-Hydroxypropanolol + D-glucuronate  (cytosol)
   Genes: 1005542.3.2041_56.peg or 1005542.3.2042_56.peg

20. 4-Hydroxy Triazolam Glucuronide beta-glucuronidase
   4-Hydroxy Triazolam Glucuronide + H2O -> 4-Hydroxytriazolam + D-glucuronate  (cytosol)
   Genes: 1005542.3.2041_56.peg or 1005542.3.2042_56.peg

21. 4-Hydroxyvoriconazole Glucuronide beta-glucuronidase
   4-Hydroxyvoriconazole Glucuronide + H2O -> 4-Hydroxyvoriconazole + D-glucuronate + H+  (cytosol)
   Genes: 1005542.3.2041_56.peg or 1005542.3.2042_56.peg

22. 5-hydroxy-fluvastatin-glucuronide beta-glucuronidase
   5-hydroxy-fluvastatin-glucuronide + H2O -> 5-hydroxy-fluvastatin + D-glucuronate  (cytosol)
   Genes: 1005542.3.2041_56.peg or 1005542.3.2042_56.peg

23. 5-Hydroxy-Sulfapyridine-O-Glucuronide beta-glucuronidase
   5-Hydroxy-Sulfapyridine-O-Glucuronide + H2O -> 5-Hydroxy-Sulfapyridine + D-glucuronate + H+  (cytosol)
   Genes: 1005542.3.2041_56.peg or 1005542.3.2042_56.peg

24. 6-beta-OH-gliclazide-glucuronide beta-glucuronidase
   6-beta-OH-gliclazide-glucuronide + H2O -> 6-beta-OH-gliclazide + D-glucuronate  (cytosol)
   Genes: 1005542.3.2041_56.peg or 1005542.3.2042_56.peg

25. 6-hydroxy-fluvastatin-glucuronide beta-glucuronidase
   6-hydroxy-fluvastatin-glucuronide + H2O -> 6-hydroxy-fluvastatin + D-glucuronate  (cytosol)
   Genes: 1005542.3.2041_56.peg or 1005542.3.2042_56.peg

26. 7-beta-OH-gliclazide beta-glucuronidase
   7-beta-OH-gliclazide-glucuronide + H2O -> 7-beta-OH-gliclazide + D-glucuronate  (cytosol)
   Genes: 1005542.3.2041_56.peg or 1005542.3.2042_56.peg

27. 7-hydroxy-Efavirenz Glucuronide beta-glucuronidase
   7-hydroxy-Efavirenz Glucuronide + H2O -> 7-hydroxy-Efavirenz + D-glucuronate + H+  (cytosol)
   Genes: 1005542.3.2041_56.peg or 1005542.3.2042_56.peg

28. 8 14-Dihydroxyefavirenz Glucuronide beta-glucuronidase
   8,14-Dihydroxyefavirenz Glucuronide + H2O -> 8,14-Dihydroxyefavirenz + D-glucuronate + H+  (cytosol)
   Genes: 1005542.3.2041_56.peg or 1005542.3.2042_56.peg

29. 8-hydroxy-Efavirenz Glucuronide beta-glucuronidase
   8-hydroxy-Efavirenz Glucuronide + H2O -> 8-hydroxy-Efavirenz + D-glucuronate + H+  (cytosol)
   Genes: 1005542.3.2041_56.peg or 1005542.3.2042_56.peg

30. 5-aminosalicylic acid acetylation
   5-Aminosalicylic Acid (Mesalamine) + Acetyl-CoA -> N-Acetyl-5-Aminosalicylic Acid + CoA  (cytosol)
   Genes: 1005542.3.1863_48.peg or 1005542.3.1864_48.peg

31. Acetaminophen glucuronide beta-glucuronidase
   Acetaminophen glucuronide + H2O -> acetaminophen/ paracetamol + D-glucuronate  (cytosol)
   Genes: 1005542.3.2041_56.peg or 1005542.3.2042_56.peg

32. Acetaminophen Glucuronide beta-glucuronidase
   Acetaminophen Glucuronide + H2O -> acetaminophen/ paracetamol + D-glucuronate  (cytosol)
   Genes: 1005542.3.2041_56.peg or 1005542.3.2042_56.peg

33. Acetyl 4-Aminobenzoylglycine Glucuronide beta-glucuronidase
   Acetyl 4-Aminobenzoylglycine Glucuronide + H2O -> Acetyl 4-Aminobenzoylglycine + D-glucuronate  (cytosol)
   Genes: 1005542.3.2041_56.peg or 1005542.3.2042_56.peg

34. Glycerone Phosphate Phosphohydrolase (Fostamatinib), periplasmatic
   O2 [periplasm] + R788 (Fostamatinib) [periplasm] -> CO2 [periplasm] + H+ [cytosol] + phosphate [cytosol] + R406 [periplasm]

35. 4-Hydroxyalprazolam Glucuronide beta-glucuronidase
   4-Hydroxyalprazolam Glucuronide + H2O -> 4-Hydroxyalprazolam + D-glucuronate  (cytosol)
   Genes: 1005542.3.2041_56.peg or 1005542.3.2042_56.peg

36. Alpha-Hydroxyalprazolam Glucuronide beta-glucuronidase
   Alpha-Hydroxyalprazolam Glucuronide + H2O -> Alpha-Hydroxyalprazolam + D-glucuronate  (cytosol)
   Genes: 1005542.3.2041_56.peg or 1005542.3.2042_56.peg

37. Desmethylalfentanil Glucuronide (AM14 Glucuronide) beta-glucuronidase
   Desmethylalfentanil Glucuronide (AM14 Glucuronide) + H2O -> Desmethylalfentanil (AM14) + D-glucuronate + H+  (cytosol)
   Genes: 1005542.3.2041_56.peg or 1005542.3.2042_56.peg

38. AM1c-glucuronide (cyclosporine) beta-glucuronidase
   AM1c-glucuronide (cyclosporine) + H2O -> AM1c (cyclosporine) + D-glucuronate  (cytosol)
   Genes: 1005542.3.2041_56.peg or 1005542.3.2042_56.peg

39. N-(4-Hydroxyphenyl)Propanamide Glucuronide (AM5 Glucuronide) beta-glucuronidase
   N-(4-Hydroxyphenyl)Propanamide Glucuronide (AM5 Glucuronide) + H2O -> N-(4-Hydroxyphenyl)Propanamide (AM5) + D-glucuronate + H+  (cytosol)
   Genes: 1005542.3.2041_56.peg or 1005542.3.2042_56.peg

40. Desmethylnoralfentanil Glucuronide (AM6 Glucuronide) beta-glucuronidase
   Desmethylnoralfentanil Glucuronide (AM6 Glucuronide) + H2O -> Desmethylnoralfentanil (AM6) + D-glucuronate + H+  (cytosol)
   Genes: 1005542.3.2041_56.peg or 1005542.3.2042_56.peg

41. Carboxylamiodarone Glucuronide (M19) beta-glucuronidase
   Carboxylamiodarone Glucuronide (M19) + H2O -> Carboxylamiodarone (M12) + D-glucuronate + H+  (cytosol)
   Genes: 1005542.3.2041_56.peg or 1005542.3.2042_56.peg

42. Amiodarone Glucuronide (M16) beta-glucuronidase
   Amiodarone Glucuronide (M16) + H2O -> Amiodarone + D-glucuronate + H+  (cytosol)
   Genes: 1005542.3.2041_56.peg or 1005542.3.2042_56.peg

43. Amantadine M6 Glucuronide beta-glucuronidase
   Amantadine M6 Glucuronide + H2O -> Oxidation Product Of M3 M6 + D-glucuronate  (cytosol)
   Genes: 1005542.3.2041_56.peg or 1005542.3.2042_56.peg

44. 4-Aminobenzoylglycine Glucuronide beta-glucuronidase
   4-Aminobenzoylglycine Glucuronide + H2O -> 4-Aminobenzoylglycine + D-glucuronate  (cytosol)
   Genes: 1005542.3.2041_56.peg or 1005542.3.2042_56.peg

45. atorvastatin-acyl-glucuronide / G2 beta-glucuronidase
   atorvastatin-acyl-glucuronide / G2 -> atorvastatin-lactone + D-glucuronate  (cytosol)
   Genes: 1005542.3.2041_56.peg or 1005542.3.2042_56.peg

46. atorvastatin-ether-glucuronide -G1 beta-glucuronidase
   atorvastatin-ether-glucuronide -G1 + 2 H2O -> atorvastatin-acid + 2 D-glucuronate  (cytosol)
   Genes: 1005542.3.2041_56.peg or 1005542.3.2042_56.peg

47. atorvastatin-lactone-ether-glucuronide / G3 beta-glucuronidase
   atorvastatin-lactone-ether-glucuronide / G3 + H2O -> atorvastatin-lactone + D-glucuronate  (cytosol)
   Genes: 1005542.3.2041_56.peg or 1005542.3.2042_56.peg

48. Bis-(P-Hydroxy-Phenyl)-Pyridyl-2-Methane Glucuronide beta-glucuronidase
   Bis-(P-Hydroxy-Phenyl)-Pyridyl-2-Methane Glucuronide + H2O -> (Bis-(P-Hydroxyphenyl)-Pyridyl-2-Methane + D-glucuronate + H+  (cytosol)
   Genes: 1005542.3.2041_56.peg or 1005542.3.2042_56.peg

49. BILR M10 beta-glucuronidase
   BILR M10 + H2O -> BILR 355 + D-glucuronate + H+  (cytosol)
   Genes: 1005542.3.2041_56.peg or 1005542.3.2042_56.peg

50. BILR M12 beta-glucuronidase
   BILR M12 + H2O -> BILR M7 + D-glucuronate + H+  (cytosol)
   Genes: 1005542.3.2041_56.peg or 1005542.3.2042_56.peg

51. BILR M15 beta-glucuronidase
   BILR M15 + H2O -> BILR M14 + D-glucuronate + H+  (cytosol)
   Genes: 1005542.3.2041_56.peg or 1005542.3.2042_56.peg

52. BILR M16 beta-glucuronidase
   BILR M16 + H2O -> BILR 355 + D-glucuronate + H+  (cytosol)
   Genes: 1005542.3.2041_56.peg or 1005542.3.2042_56.peg

53. Bosentan Glucuronide beta-glucuronidase
   Bosentan Glucuronide + H2O -> Bosentan + D-glucuronate + H+  (cytosol)
   Genes: 1005542.3.2041_56.peg or 1005542.3.2042_56.peg

54. Benzoic Acid Glucuronide beta-glucuronidase
   Benzoic Acid Glucuronide + H2O -> benzoate + D-glucuronate + H+  (cytosol)
   Genes: 1005542.3.2041_56.peg or 1005542.3.2042_56.peg

55. Chloramphenicol Microbiota nitroreduction, periplasmatic
   Chloramphenicol [periplasm] + H+ [cytosol] + NADPH [cytosol] <-> H2O [cytosol] + NADP+ [cytosol] + Nitrosochloramphenicol [periplasm]

56. S-carboxy ibuprofen beta-glucuronidase
   S-carboxy ibuprofen glucuronide + H2O -> S-carboxy ibuprofen + D-glucuronate + H+  (cytosol)
   Genes: 1005542.3.2041_56.peg or 1005542.3.2042_56.peg

57. Carbamazepine Glucuronide beta-glucuronidase
   Carbamazepine Glucuronide + H2O -> Carbamazepine + D-glucuronate  (cytosol)
   Genes: 1005542.3.2041_56.peg or 1005542.3.2042_56.peg

58. Cytochrome Cbb3 oxidase (Ubiquinol), periplasmatic
   4 H+ [cytosol] + 0.5 O2 [cytosol] + Ubiquinol-8 [cytosol] -> H2O [cytosol] + 4 H+ [periplasm] + Ubiquinone-8 [cytosol]

59. CD6168 Glucuronide beta-glucuronidase
   CD6168 Glucuronide + H2O -> CD6168 + D-glucuronate + 2 H+  (cytosol)
   Genes: 1005542.3.2041_56.peg or 1005542.3.2042_56.peg

60. Chloramphenicol 3-Glucuronide beta-glucuronidase
   Chloramphenicol 3-Glucuronide + H2O -> Chloramphenicol + D-glucuronate  (cytosol)
   Genes: 1005542.3.2041_56.peg or 1005542.3.2042_56.peg

61. Carboxycelecoxib Glucuronide beta-glucuronidase
   Carboxycelecoxib Glucuronide + H2O -> Carboxycelecoxib + D-glucuronate + H+  (cytosol)
   Genes: 1005542.3.2041_56.peg or 1005542.3.2042_56.peg

62. Celecoxib Glucuronide beta-glucuronidase
   Celecoxib Glucuronide + H2O -> Celecoxib + D-glucuronate  (cytosol)
   Genes: 1005542.3.2041_56.peg or 1005542.3.2042_56.peg

63. Clopidogrel Acyl-Beta-D-Glucuronide beta-glucuronidase
   Clopidogrel Acyl-Beta-D-Glucuronide + H2O -> Clopidogrel Carboxylic Acid + D-glucuronate  (cytosol)
   Genes: 1005542.3.2041_56.peg or 1005542.3.2042_56.peg

64. cerivastatin-M1-glucuronide beta-glucuronidase
   cerivastatin-M1-glucuronide + H2O -> cerivastatin-M1 + D-glucuronate  (cytosol)
   Genes: 1005542.3.2041_56.peg or 1005542.3.2042_56.peg

65. cerivastatin-M23-glucuronide beta-glucuronidase
   cerivastatin-M23-glucuronide + H2O -> cerivastatin-M23 + D-glucuronate  (cytosol)
   Genes: 1005542.3.2041_56.peg or 1005542.3.2042_56.peg

66. Clonazepam Microbiota nitroreduction, periplasmatic
   Clonazepam [periplasm] + 3 H+ [cytosol] + 3 NADPH [cytosol] <-> 7-Aminoclonazepam [periplasm] + 2 H2O [cytosol] + 3 NADP+ [cytosol]

67. Deaminated Amiodarone Glucuronide (M14) beta-glucuronidase
   Deaminated Amiodarone Glucuronide (M14) + H2O -> Deaminated Amiodarone (M5) + D-glucuronate  (cytosol)
   Genes: 1005542.3.2041_56.peg or 1005542.3.2042_56.peg

68. Diclofenac Acyl Glucuronide beta-glucuronidase
   Diclofenac Acyl Glucuronide + H2O -> Diclofenac + D-glucuronate + H+  (cytosol)
   Genes: 1005542.3.2041_56.peg or 1005542.3.2042_56.peg

69. Di-N-Desethylamiodarone Glucuronide Conjugate (DDEA_Glc) beta-glucuronidase
   Di-N-Desethylamiodarone Glucuronide Conjugate (DDEA_Glc) + H2O -> Di-N-Desethylamiodarone (DDEA) + D-glucuronate  (cytosol)
   Genes: 1005542.3.2041_56.peg or 1005542.3.2042_56.peg

70. Desmethylastemozole Glucuronide beta-glucuronidase
   Desmethylastemozole Glucuronide + H2O -> Desmethylastemizole + D-glucuronate  (cytosol)
   Genes: 1005542.3.2041_56.peg or 1005542.3.2042_56.peg

71. Digoxin 16-Glucuronide beta-glucuronidase
   Digoxin 16-Glucuronide + H2O -> Digoxin + D-glucuronate + H+  (cytosol)
   Genes: 1005542.3.2041_56.peg or 1005542.3.2042_56.peg

72. Deleobuvir Glucuronide beta-glucuronidase
   Deleobuvir Glucuronide + H2O -> Deleobuvir + D-glucuronate + 2 H+  (cytosol)
   Genes: 1005542.3.2041_56.peg or 1005542.3.2042_56.peg

73. Donepezil Metabolite M11 beta-glucuronidase
   Donepezil Metabolite M11 + H2O -> 6-O-Desmethyldonepezil + D-glucuronate  (cytosol)
   Genes: 1005542.3.2041_56.peg or 1005542.3.2042_56.peg

74. Donepezil Metabolite M12 beta-glucuronidase
   Donepezil Metabolite M12 + H2O -> 5-O-Desmethyl Donepezil + D-glucuronate  (cytosol)
   Genes: 1005542.3.2041_56.peg or 1005542.3.2042_56.peg

75. Donepezil Metabolite M13 beta-glucuronidase
   Donepezil Metabolite M13 + H2O -> Donepezil Metabolite M9 + D-glucuronate  (cytosol)
   Genes: 1005542.3.2041_56.peg or 1005542.3.2042_56.peg

76. Donepezil Metabolite M14 beta-glucuronidase
   Donepezil Metabolite M14 + H2O -> Donepezil Metabolite M9 + D-glucuronate  (cytosol)
   Genes: 1005542.3.2041_56.peg or 1005542.3.2042_56.peg

77. Etravarine Dihydroxylated Glucuronide beta-glucuronidase
   Etravarine Dihydroxylated Glucuronide + H2O -> Etravarine Dihydroxylated (M4, M5, M6) + D-glucuronate + H+  (cytosol)
   Genes: 1005542.3.2041_56.peg or 1005542.3.2042_56.peg

78. Dihydroxyvoriconazole Glucuronide beta-glucuronidase
   Dihydroxyvoriconazole Glucuronide + H2O -> Dihydroxyvoriconazole + D-glucuronate + H+  (cytosol)
   Genes: 1005542.3.2041_56.peg or 1005542.3.2042_56.peg

79. Dextrorphan O-Glucuronide beta-glucuronidase
   Dextrorphan O-Glucuronide + H2O -> Dextrorphan + D-glucuronate + H+  (cytosol)
   Genes: 1005542.3.2041_56.peg or 1005542.3.2042_56.peg

80. Efavirenz Glucuronide beta-glucuronidase
   Efavirenz Glucuronide + H2O -> Efavirenz + D-glucuronate + H+  (cytosol)
   Genes: 1005542.3.2041_56.peg or 1005542.3.2042_56.peg

81. Eltrombopag Glucuronide (M2) beta-glucuronidase
   Eltrombopag Glucuronide (M2) + H2O -> Eltrombopag + D-glucuronate + H+  (cytosol)
   Genes: 1005542.3.2041_56.peg or 1005542.3.2042_56.peg

82. Eltrombopag M4 (Glucuronide Conjugate) beta-glucuronidase
   Eltrombopag M4 (Glucuronide Conjugate) + H2O -> D-glucuronate + H+ + Sb_Y (Intermediate Of M4)  (cytosol)
   Genes: 1005542.3.2041_56.peg or 1005542.3.2042_56.peg

83. Estradiol-17-glucuronide beta-glucuronidase
   17beta-estradiol 3-glucosiduronic acid + H2O -> Estradiol c + D-glucuronate + H+  (cytosol)
   Genes: 1005542.3.2041_56.peg or 1005542.3.2042_56.peg

84. Estriol-16-glucuronide beta-glucuronidase
   16-Glucuronide-estriol + H2O -> Estriol c + D-glucuronate + H+  (cytosol)
   Genes: 1005542.3.2041_56.peg or 1005542.3.2042_56.peg

85. Estrone-3-glucuronide beta-glucuronidase
   estrone 3-glucosiduronic acid + H2O -> Estrone cytosol + D-glucuronate + H+  (cytosol)
   Genes: 1005542.3.2041_56.peg or 1005542.3.2042_56.peg

86. Ezetimibe Glucuronide beta-glucuronidase
   Ezetimibe Glucuronide + H2O -> Ezetimibe + D-glucuronate  (cytosol)
   Genes: 1005542.3.2041_56.peg or 1005542.3.2042_56.peg

87. Cytosine Deaminase (5-Fluorocytosine)
   5-Fluorocytosine + H2O + H+ -> 5-Fluorouracil + Ammonium  (cytosol)
   Genes: 1005542.3.356.peg

88. Cytosine Deaminase (5-Fluorocytosine), periplasmatic
   5-Fluorocytosine + H2O + H+ -> 5-Fluorouracil + Ammonium  (periplasm)

89. fluvstatin-glucuronide beta-glucuronidase
   fluvstatin-glucuronide + H2O -> fluvastatin + D-glucuronate  (cytosol)
   Genes: 1005542.3.2041_56.peg or 1005542.3.2042_56.peg

90. des-isopropyl-dihydro-fluvastatin-tetranor-glucuronide beta-glucuronidase
   des-isopropyl-dihydro-fluvastatin-tetranor-glucuronide + H2O -> des-isopropyl-dihydro-fluvastatin-tetranor + D-glucuronate  (cytosol)
   Genes: 1005542.3.2041_56.peg or 1005542.3.2042_56.peg

91. Galantamine Glucuronide beta-glucuronidase
   Galantamine Glucuronide + H2O -> D-glucuronate + Galantamine  (cytosol)
   Genes: 1005542.3.2041_56.peg or 1005542.3.2042_56.peg

92. Gemfibrozil 1-O-Beta-Glucuronide beta-glucuronidase
   Gemfibrozil 1-O-Beta-Glucuronide + H2O -> D-glucuronate + Gemfibrozil + H+  (cytosol)
   Genes: 1005542.3.2041_56.peg or 1005542.3.2042_56.peg

93. M3 Glucuronide beta-glucuronidase
   M3 Glucuronide + H2O -> D-glucuronate + Gemfibrozil M3 (Benzoic Acid Metabolite) + H+  (cytosol)
   Genes: 1005542.3.2041_56.peg or 1005542.3.2042_56.peg

94. M2 Glucuronide beta-glucuronidase
   M2 Glucuronide + H2O -> D-glucuronate + Gemfibrozil M2 (Benzyl Alcohol Metabolite) + H+  (cytosol)
   Genes: 1005542.3.2041_56.peg or 1005542.3.2042_56.peg

95. M1 Glucuronide beta-glucuronidase
   M1 Glucuronide + H2O -> D-glucuronate + Gemfibrozil M1 (4-Ring Hydroxylated Metabolite) + H+  (cytosol)
   Genes: 1005542.3.2041_56.peg or 1005542.3.2042_56.peg

96. glucuronide-thiomethyl-acetaminophen conjugate beta-glucuronidase
   glucuronide-thiomethyl-acetaminophen conjugate + H2O -> D-glucuronate + thiomethyl-conjugate-acetaminophen  (cytosol)
   Genes: 1005542.3.2041_56.peg or 1005542.3.2042_56.peg

97. H+/K+ Gastric/Non-Gastric P-ATPase And ABC ATPase, periplasmatic, EC 3.6.3.10, 3.6.3.12
   ATP [cytosol] + H2O [cytosol] + potassium [periplasm] -> ADP [cytosol] + H+ [periplasm] + potassium [cytosol] + phosphate [cytosol]

98. Hesperetin 3 7-Diglucuronide beta-glucuronidase
   H2O + Hesperetin 3,7-Diglucuronide -> D-glucuronate + Hesperetin 7-O-Glucuronide (Aglycone Of Hesperidin)  (cytosol)
   Genes: 1005542.3.2041_56.peg or 1005542.3.2042_56.peg

99. Hesperetin 7-O-Glucuronide (Aglycone Of Hesperidin) beta-glucuronidase
   H2O + Hesperetin 7-O-Glucuronide (Aglycone Of Hesperidin) -> D-glucuronate + Hesperetin  (cytosol)
   Genes: 1005542.3.2041_56.peg or 1005542.3.2042_56.peg

100. Hesperetin 3 7-Diglucuronide beta-glucuronidase
   H2O + Hesperetin 3,7-Diglucuronide -> D-glucuronate + Hesperetin 3-O-Glucuronide (Aglycone Of Hesperidin)  (cytosol)
   Genes: 1005542.3.2041_56.peg or 1005542.3.2042_56.peg

101. Hesperetin 3-O-Glucuronide (Aglycone Of Hesperidin) beta-glucuronidase
   H2O + Hesperetin 3-O-Glucuronide (Aglycone Of Hesperidin) -> D-glucuronate + Hesperetin  (cytosol)
   Genes: 1005542.3.2041_56.peg or 1005542.3.2042_56.peg

102. Hesperetin 3-O-Glucuronide 7-Sulfate beta-glucuronidase
   H2O + Hesperetin 3-O-Glucuronide 7-Sulfate -> D-glucuronate + H+ + Hesperetin 7-O-Sulfate  (cytosol)
   Genes: 1005542.3.2041_56.peg or 1005542.3.2042_56.peg

103. Hesperetin 7-O-Glucuronide 3-Sulfate beta-glucuronidase
   H2O + Hesperetin 7-O-Glucuronide 3-Sulfate -> D-glucuronate + H+ + Hesperetin 3-O-Sulfate  (cytosol)
   Genes: 1005542.3.2041_56.peg or 1005542.3.2042_56.peg

104. ibuprofen acyl glucuronide beta-glucuronidase
   H2O + ibuprofen acyl glucuronide -> D-glucuronate + H+ + ibuprofen-S  (cytosol)
   Genes: 1005542.3.2041_56.peg or 1005542.3.2042_56.peg

105. Indomethacin Glucuronide beta-glucuronidase
   H2O + Indomethacin Glucuronide -> D-glucuronate + H+ + Indomethacin  (cytosol)
   Genes: 1005542.3.2041_56.peg or 1005542.3.2042_56.peg

106. Indanyl Glucuronide M1 beta-glucuronidase
   H2O + Indanyl Glucuronide M1 -> D-glucuronate + H+ + Indinavir  (cytosol)
   Genes: 1005542.3.2041_56.peg or 1005542.3.2042_56.peg

107. 5-aminosalicylic acid acetylation
   Acetyl-CoA + Isoniazid <-> N-Acetylisoniazid + CoA  (cytosol)
   Genes: 1005542.3.1863_48.peg or 1005542.3.1864_48.peg

108. Isosorbide 5-Mononitrate 2-Beta-D-Glucuronide beta-glucuronidase
   H2O + Isosorbide 5-Mononitrate 2-Beta-D-Glucuronide -> D-glucuronate + Isosorbide 5-Mononitrate  (cytosol)
   Genes: 1005542.3.2041_56.peg or 1005542.3.2042_56.peg

109. Ketoprofen Glucuronide beta-glucuronidase
   H2O + Ketoprofen Glucuronide -> D-glucuronate + H+ + Ketoprofen (2-(3-Benzoylphenyl)Propionic Acid)  (cytosol)
   Genes: 1005542.3.2041_56.peg or 1005542.3.2042_56.peg

110. Losartan-N1-glucuronide beta-glucuronidase
   H2O + Losartan-N1-glucuronide -> D-glucuronate + H+ + Losartan  (cytosol)
   Genes: 1005542.3.2041_56.peg or 1005542.3.2042_56.peg

111. Losartan-M4 (glucuronide derivative) beta-glucuronidase
   H2O + Losartan-M4 (glucuronide derivative) -> D-glucuronate + H+ + Losartan-E3174/ losartan-M6  (cytosol)
   Genes: 1005542.3.2041_56.peg or 1005542.3.2042_56.peg

112. Losartan-N2-glucuronide / Losartan-M7 beta-glucuronidase
   H2O + Losartan-N2-glucuronide / Losartan-M7 -> D-glucuronate + H+ + Losartan  (cytosol)
   Genes: 1005542.3.2041_56.peg or 1005542.3.2042_56.peg

113. Midazolam-glucuronide beta-glucuronidase
   H2O + Midazolam-Glucuronide -> D-glucuronate + H+ + Midazolam  (cytosol)
   Genes: 1005542.3.2041_56.peg or 1005542.3.2042_56.peg

114. Midazolam Glucuronide beta-glucuronidase
   H2O + Midazolam Glucuronide -> D-glucuronate + Midazolam  (cytosol)
   Genes: 1005542.3.2041_56.peg or 1005542.3.2042_56.peg

115. Misonidazole Glucuronide beta-glucuronidase
   H2O + Misonidazole Glucuronide -> D-glucuronate + Misonidazole  (cytosol)
   Genes: 1005542.3.2041_56.peg or 1005542.3.2042_56.peg

116. Morphine 3-Glucuronide beta-glucuronidase
   H2O + Morphine 3-Glucuronide -> D-glucuronate + H+ + Morphine  (cytosol)
   Genes: 1005542.3.2041_56.peg or 1005542.3.2042_56.peg

117. Morphine 6-Glucuronide beta-glucuronidase
   H2O + Morphine 6-Glucuronide -> D-glucuronate + H+ + Morphine  (cytosol)
   Genes: 1005542.3.2041_56.peg or 1005542.3.2042_56.peg

118. Metronidazole Beta-D-Glucuronide beta-glucuronidase
   H2O + Metronidazole Beta-D-Glucuronide -> D-glucuronate + Metronidazole  (cytosol)
   Genes: 1005542.3.2041_56.peg or 1005542.3.2042_56.peg

119. Nisoldipine (M5) Glucuronide beta-glucuronidase
   H2O + Nisoldipine (M5) Glucuronide -> D-glucuronate + H+ + Nisoldipine (M5)  (cytosol)
   Genes: 1005542.3.2041_56.peg or 1005542.3.2042_56.peg

120. Norverapamil Glucuronide beta-glucuronidase
   H2O + H+ + Norverapamil Glucuronide -> D-glucuronate + Norverapamil  (cytosol)
   Genes: 1005542.3.2041_56.peg or 1005542.3.2042_56.peg

121. beta-glucuronidase reaction product export Norverapamil, periplasmatic
   Norverapamil [cytosol] -> Norverapamil [periplasm]

122. Nitrazepam Microbiota nitroreduction, periplasmatic
   3 H+ [periplasm] + 3 NADPH [cytosol] + Nitrazepam, Benzalin, Neozepam [periplasm] <-> 7-Amino Nitrozepam [periplasm] + 2 H2O [periplasm] + 3 NADP+ [cytosol]

123. N-Hydroxylated Phenacetin Glucuronide beta-glucuronidase
   N-Hydroxylated Phenacetin Glucuronide + H2O -> N-Hydroxylated Phenacetin + D-glucuronate  (cytosol)
   Genes: 1005542.3.2041_56.peg or 1005542.3.2042_56.peg

124. O-Desmethylepigalantamine Glucuronide beta-glucuronidase
   H2O + O-Desmethylepigalantamine Glucuronide -> D-glucuronate + O-Desmethylepigalantamine  (cytosol)
   Genes: 1005542.3.2041_56.peg or 1005542.3.2042_56.peg

125. O-Desmethylgalantamine Glucuronide beta-glucuronidase
   H2O + O-Desmethylgalantamine Glucuronide -> D-glucuronate + O-Desmethylgalantamine  (cytosol)
   Genes: 1005542.3.2041_56.peg or 1005542.3.2042_56.peg

126. Etravarine Monohydroxylated Glucuronide (M7) beta-glucuronidase
   H2O + Etravarine Monohydroxylated Glucuronide (M7) -> D-glucuronate + H+ + Etravarine Monohydroxylated (M1, M2, M3)  (cytosol)
   Genes: 1005542.3.2041_56.peg or 1005542.3.2042_56.peg

127. Phenobarbital O-Glucuronide beta-glucuronidase
   H2O + Phenobarbital O-Glucuronide -> D-glucuronate + P-Hydroxyphenobarbital  (cytosol)
   Genes: 1005542.3.2041_56.peg or 1005542.3.2042_56.peg

128. 3-(3-Hydroxyphenyl)Propionate Glucuronide beta-glucuronidase
   H2O + 3-(3-Hydroxyphenyl)Propionate Glucuronide -> D-glucuronate + p-hydroxyphenylpropionic acid  (cytosol)
   Genes: 1005542.3.2041_56.peg or 1005542.3.2042_56.peg

129. Phenacetin Glucuronide beta-glucuronidase
   H2O + Phenacetin Glucuronide -> N-Hydroxylated Phenacetin + D-glucuronate  (cytosol)
   Genes: 1005542.3.2041_56.peg or 1005542.3.2042_56.peg

130. Probenecid Acyl Beta-D-Glucuronide beta-glucuronidase
   H2O + Probenecid Acyl Beta-D-Glucuronide -> D-glucuronate + H+ + Probenecid  (cytosol)
   Genes: 1005542.3.2041_56.peg or 1005542.3.2042_56.peg

131. Prontosil Glucuronide beta-glucuronidase
   H2O + Prontosil Glucuronide -> D-glucuronate + Prontosil  (cytosol)
   Genes: 1005542.3.2041_56.peg or 1005542.3.2042_56.peg

132. Propranolol Glucuronide beta-glucuronidase
   H2O + Propranolol Glucuronide -> D-glucuronate + Propranolol  (cytosol)
   Genes: 1005542.3.2041_56.peg or 1005542.3.2042_56.peg

133. Paroxetine Mii Glucuronide beta-glucuronidase
   H2O + Paroxetine Mii Glucuronide -> D-glucuronate + H+ + Paroxetine Mii  (cytosol)
   Genes: 1005542.3.2041_56.peg or 1005542.3.2042_56.peg

134. Paroxetine Mi Glucuronide beta-glucuronidase
   H2O + Paroxetine Mi Glucuronide -> D-glucuronate + H+ + Paroxetine Mi  (cytosol)
   Genes: 1005542.3.2041_56.peg or 1005542.3.2042_56.peg

135. pitavastatin-glucuronide beta-glucuronidase
   2 H2O + pitavastatin-glucuronide -> 2 D-glucuronate + 2 H+ + pitavastatin  (cytosol)
   Genes: 1005542.3.2041_56.peg or 1005542.3.2042_56.peg

136. pravastatin glucuronide beta-glucuronidase
   H2O + pravastatin glucuronide -> D-glucuronate + pravastatin  (cytosol)
   Genes: 1005542.3.2041_56.peg or 1005542.3.2042_56.peg

137. Lactam N-Glucuronide Of R406 beta-glucuronidase
   H2O + Lactam N-Glucuronide Of R406 -> D-glucuronate + H+ + R406  (cytosol)
   Genes: 1005542.3.2041_56.peg or 1005542.3.2042_56.peg

138. Glucuronide R529 beta-glucuronidase
   H2O + Glucuronide R529 -> D-glucuronate + H+ + R529  (cytosol)
   Genes: 1005542.3.2041_56.peg or 1005542.3.2042_56.peg

139. Regorafenib-glucuronide beta-glucuronidase
   H2O + regorafenib-N-ß-glucuronide -> D-glucuronate + H+ + Regorafenib  (cytosol)
   Genes: 1005542.3.2041_56.peg or 1005542.3.2042_56.peg

140. Repaglinide Acyl-Beta-D-Glucuronide beta-glucuronidase
   H2O + Repaglinide Acyl-Beta-D-Glucuronide -> D-glucuronate + H+ + Repaglinide  (cytosol)
   Genes: 1005542.3.2041_56.peg or 1005542.3.2042_56.peg

141. SKF 104557 Carbamyl Glucuronide beta-glucuronidase
   H2O + SKF 104557 Carbamyl Glucuronide -> CO2 + D-glucuronate + H+ + SKF 104557 (N-Despropyl Ropinirole)  (cytosol)
   Genes: 1005542.3.2041_56.peg or 1005542.3.2042_56.peg

142. SKF 96990 Glucuronide beta-glucuronidase
   H2O + SKF 96990 Glucuronide -> D-glucuronate + SKF 96990  (cytosol)
   Genes: 1005542.3.2041_56.peg or 1005542.3.2042_56.peg

143. SKF 89124 Glucuronide beta-glucuronidase
   H2O + SKF 89124 Glucuronide -> D-glucuronate + Hydroxy Ropinirole  (cytosol)
   Genes: 1005542.3.2041_56.peg or 1005542.3.2042_56.peg

144. rosuvastatin-glucuronide beta-glucuronidase
   2 H2O + rosuvastatin-glucuronide -> 2 D-glucuronate + 2 H+ + rosuvastatin  (cytosol)
   Genes: 1005542.3.2041_56.peg or 1005542.3.2042_56.peg

145. R-6-Hydroxywarfarin Glucuronate beta-glucuronidase
   R-6-Hydroxywarfarin Glucuronate + H2O -> R-6-Hydroxywarfarin + D-glucuronate + 2 H+  (cytosol)
   Genes: 1005542.3.2041_56.peg or 1005542.3.2042_56.peg

146. R-7-Hydroxy Warfarin Glucuronate beta-glucuronidase
   R-7-Hydroxy Warfarin Glucuronate + H2O -> R-7-Hydroxywarfarin + D-glucuronate + 2 H+  (cytosol)
   Genes: 1005542.3.2041_56.peg or 1005542.3.2042_56.peg

147. R-8-Hydroxywarfarin Glucuronate beta-glucuronidase
   R-8-Hydroxywarfarin Glucuronate + H2O -> R-8-Hydroxywarfarin + D-glucuronate + 2 H+  (cytosol)
   Genes: 1005542.3.2041_56.peg or 1005542.3.2042_56.peg

148. SCH 488128 beta-glucuronidase
   H2O + SCH 488128 -> Ezetimibe + D-glucuronate  (cytosol)
   Genes: 1005542.3.2041_56.peg or 1005542.3.2042_56.peg

149. SCH 57871 Glucuronide beta-glucuronidase
   H2O + SCH 57871 Glucuronide -> D-glucuronate + SCH 57871  (cytosol)
   Genes: 1005542.3.2041_56.peg or 1005542.3.2042_56.peg

150. Selenate reductase (2-demethylmenaquinone), periplasmatic
   2-Demethylmenaquinol 8 [cytosol] + selenate [periplasm] -> 2-Demethylmenaquinone 8 [cytosol] + H2O [periplasm] + selenite [periplasm]

151. Selenate reductase (Menaquinol), periplasmatic
   Menaquinol 8 [cytosol] + selenate [periplasm] -> H2O [periplasm] + Menaquinone 8 [cytosol] + selenite [periplasm]

152. Nw 1689 Acyl Glucuronide beta-glucuronidase
   H2O + Nw 1689 Acyl Glucuronide -> D-glucuronate + H+ + Nw 1689 (N-Dealkylated Safinamide)  (cytosol)
   Genes: 1005542.3.2041_56.peg or 1005542.3.2042_56.peg

153. Sulfathiazole Glucuronide beta-glucuronidase
   H2O + Sulfathiazole Glucuronide -> D-glucuronate + Sulfathiazole  (cytosol)
   Genes: 1005542.3.2041_56.peg or 1005542.3.2042_56.peg

154. simvastatin-acyl-glucuronide beta-glucuronidase
   H2O + simvastatin-acyl-glucuronide -> D-glucuronate + H+ + simvastatin dihydroxy acid form  (cytosol)
   Genes: 1005542.3.2041_56.peg or 1005542.3.2042_56.peg

155. 2-Sulfamoylacetylphenol Glucuronide beta-glucuronidase
   H2O + 2-Sulfamoylacetylphenol Glucuronide -> D-glucuronate + H+ + 2-Sulfamoylacetylphenol  (cytosol)
   Genes: 1005542.3.2041_56.peg or 1005542.3.2042_56.peg

156. SN38 glucuronide beta-glucuronidase
   H2O + SN38 glucuronide -> D-glucuronate + H+ + SN-38  (cytosol)
   Genes: 1005542.3.2041_56.peg or 1005542.3.2042_56.peg

157. Sulfinpyrazone Glucuronide beta-glucuronidase
   H2O + Sulfinpyrazone Glucuronide -> D-glucuronate + Sulfinpyrazone  (cytosol)
   Genes: 1005542.3.2041_56.peg or 1005542.3.2042_56.peg

158. Sulfinpyrazone Sulfone Glucuronide beta-glucuronidase
   H2O + Sulfinpyrazone Sulfone Glucuronide -> D-glucuronate + Sulfinpyrazone Sulfone  (cytosol)
   Genes: 1005542.3.2041_56.peg or 1005542.3.2042_56.peg

159. Sitagliptin M3 (Ether Glucuronide Conjugate Of A Hydroxylated Derivative) beta-glucuronidase
   H2O + Sitagliptin M3 (Ether Glucuronide Conjugate Of A Hydroxylated Derivative) -> D-glucuronate + Sitagliptin  (cytosol)
   Genes: 1005542.3.2041_56.peg or 1005542.3.2042_56.peg

160. Sitagliptin M4 (N-Carbomyl Glucuronide Conjugate) beta-glucuronidase
   H2O + H+ + Sitagliptin M4 (N-Carbomyl Glucuronide Conjugate) -> CO2 + D-glucuronate + Sitagliptin  (cytosol)
   Genes: 1005542.3.2041_56.peg or 1005542.3.2042_56.peg

161. S-4-Hydroxywarfarin Glucuronate beta-glucuronidase
   S-4-Hydroxywarfarin Glucuronate + H2O -> S-4-Hydroxywarfarin + D-glucuronate + 2 H+  (cytosol)
   Genes: 1005542.3.2041_56.peg or 1005542.3.2042_56.peg

162. S-6-Hydroxywarfarin Glucuronate beta-glucuronidase
   S-6-Hydroxywarfarin Glucuronate + H2O -> S-6-Hydroxywarfarin + D-glucuronate + 2 H+  (cytosol)
   Genes: 1005542.3.2041_56.peg or 1005542.3.2042_56.peg

163. N-(2-Methyl-3-Chlorophenyl)-Anthranilic Acid beta-glucuronidase
   H2O + N-(2-Methyl-3-Chlorophenyl)-Anthranilic Acid -> D-glucuronate + H+ + Tolfenamic Acid  (cytosol)
   Genes: 1005542.3.2041_56.peg or 1005542.3.2042_56.peg

164. Troglitazone Glucuronide beta-glucuronidase
   H2O + Troglitazone Glucuronide -> D-glucuronate + Troglitazone  (cytosol)
   Genes: 1005542.3.2041_56.peg or 1005542.3.2042_56.peg

165. NAD(P) transhydrogenase, periplasmatic, EC 1.6.1.1
   2 H+ [periplasm] + NADH [cytosol] + NADP+ [cytosol] -> 2 H+ [cytosol] + NAD+ [cytosol] + NADPH [cytosol]

166. N-(2-Hydroxymethyl-3-Chlorophenyl)-Anthranilic Acid beta-glucuronidase
   H2O + N-(2-Hydroxymethyl-3-Chlorophenyl)-Anthranilic Acid -> D-glucuronate + H+ + Tolfenamic Acid 2  (cytosol)
   Genes: 1005542.3.2041_56.peg or 1005542.3.2042_56.peg

167. N-(2-Hydroxymethyl-3-Chloro-4-Hydroxyphenyl)-Anthranilic Acid beta-glucuronidase
   H2O + N-(2-Hydroxymethyl-3-Chloro-4-Hydroxyphenyl)-Anthranilic Acid -> D-glucuronate + H+ + Tolfenamic Acid 2A  (cytosol)
   Genes: 1005542.3.2041_56.peg or 1005542.3.2042_56.peg

168. N-(2-Formyl-3-Chlorophenyl) Anthranilic Acid beta-glucuronidase
   H2O + N-(2-Formyl-3-Chlorophenyl) Anthranilic Acid -> D-glucuronate + H+ + Tolfenamic Acid 3  (cytosol)
   Genes: 1005542.3.2041_56.peg or 1005542.3.2042_56.peg

169. Tolfenamic Acid M4A beta-glucuronidase
   H2O + Tolfenamic Acid M4A -> D-glucuronate + H+ + Tolfenamic Acid 1A  (cytosol)
   Genes: 1005542.3.2041_56.peg or 1005542.3.2042_56.peg

170. N-(2-Methyl-3- Chloro-4-Hydroxyphenyl)-Anthranilic Acid beta-glucuronidase
   H2O + N-(2-Methyl-3- Chloro-4-Hydroxyphenyl)-Anthranilic Acid -> D-glucuronate + H+ + Tolfenamic Acid 1A  (cytosol)
   Genes: 1005542.3.2041_56.peg or 1005542.3.2042_56.peg

171. Tolfenamic Acid M5A beta-glucuronidase
   H2O + Tolfenamic Acid M5A -> D-glucuronate + Tolfenamic Acid 1B  (cytosol)
   Genes: 1005542.3.2041_56.peg or 1005542.3.2042_56.peg

172. Tolfenamic Acid M5B beta-glucuronidase
   H2O + Tolfenamic Acid M5B -> D-glucuronate + N-(2-Methyl-3-Chloro-5-Hydroxyphenyl)-Anthranilic Acid  (cytosol)
   Genes: 1005542.3.2041_56.peg or 1005542.3.2042_56.peg

173. N-(2-Methyl-3-Chloro-5-Hydroxyphenyl)-Anthranilic Acid beta-glucuronidase
   H2O + N-(2-Methyl-3-Chloro-5-Hydroxyphenyl)-Anthranilic Acid -> D-glucuronate + H+ + Tolfenamic Acid 1B  (cytosol)
   Genes: 1005542.3.2041_56.peg or 1005542.3.2042_56.peg

174. N-(2-Carboxy-3-Chlorophenyl)-Anthranilic Acid beta-glucuronidase
   H2O + N-(2-Carboxy-3-Chlorophenyl)-Anthranilic Acid -> D-glucuronate + H+ + Tolfenamic Acid 4  (cytosol)
   Genes: 1005542.3.2041_56.peg or 1005542.3.2042_56.peg

175. N-(2-Methyl-3-Chloro-4-Metoxyphenyl)-Anthranilic Acid beta-glucuronidase
   H2O + N-(2-Methyl-3-Chloro-4-Metoxyphenyl)-Anthranilic Acid -> D-glucuronate + H+ + Tolfenamic Acid 1X  (cytosol)
   Genes: 1005542.3.2041_56.peg or 1005542.3.2042_56.peg

176. Telmisartan Glucuronide beta-glucuronidase
   H2O + Telmisartan Glucuronide -> D-glucuronate + H+ + Telmisartan  (cytosol)
   Genes: 1005542.3.2041_56.peg or 1005542.3.2042_56.peg

177. Tolcapone N-Acetyl Amino Glucuronide beta-glucuronidase
   H2O + Tolcapone N-Acetyl Amino Glucuronide -> D-glucuronate + Tolcapone N-Acetyl Amino Metabolite  (cytosol)
   Genes: 1005542.3.2041_56.peg or 1005542.3.2042_56.peg

178. Tolcapone Amine Glucuronide beta-glucuronidase
   H2O + Tolcapone Amine Glucuronide -> D-glucuronate + Tolcapone Amine Derivative  (cytosol)
   Genes: 1005542.3.2041_56.peg or 1005542.3.2042_56.peg

179. Tolcapone 3-Beta-D-Glucuronide beta-glucuronidase
   H2O + Tolcapone 3-Beta-D-Glucuronide -> D-glucuronate + Tolcapone  (cytosol)
   Genes: 1005542.3.2041_56.peg or 1005542.3.2042_56.peg

180. Tempol 1-O-Glucuronide And 4-O-Glucoside beta-glucuronidase
   H2O + Tempol 1-O-Glucuronide And 4-O-Glucoside -> D-glucuronate + H+ + Tempol 4-O-Glucoside  (cytosol)
   Genes: 1005542.3.2041_56.peg or 1005542.3.2042_56.peg

181. Tempol 4-O-Glucuronide beta-glucuronidase
   H2O + Tempol 4-O-Glucuronide -> D-glucuronate + H+ + Tempol Hydroxylamine  (cytosol)
   Genes: 1005542.3.2041_56.peg or 1005542.3.2042_56.peg

182. thiomethyl-sulphoxide-acetaminophen-glucuronide beta-glucuronidase
   H2O + thiomethyl-sulphoxide-acetaminophen-glucuronide -> D-glucuronate + thiomethyl-sulphoxide-conjugate-acetaminophen  (cytosol)
   Genes: 1005542.3.2041_56.peg or 1005542.3.2042_56.peg

183. Eltrombopag M3 (Glucuronide Conjugate) beta-glucuronidase
   2 S-Adenosyl-L-homocysteine + Eltrombopag M3 (Glucuronide Conjugate) + 4 H+ + 2 NADH -> 2 S-Adenosyl-L-methionine + D-glucuronate + 2 NAD+ + Sb-611855 (Intermediate Of M3)  (cytosol)
   Genes: 1005542.3.2041_56.peg or 1005542.3.2042_56.peg

184. glucuronide-conjugate of 3-methoxy-acetaminophen beta-glucuronidase
   S-Adenosyl-L-methionine + glucuronide-conjugate of 3-methoxy-acetaminophen + H2O -> 3-methoxy-acetaminophen + S-Adenosyl-L-homocysteine + D-glucuronate + H+  (cytosol)
   Genes: 1005542.3.2041_56.peg or 1005542.3.2042_56.peg